Starch and sucrose metabolism in Streptococcus thermophilus JIM 8232
Subsystem of KBase model GCF_000253395.1, a genome-scale metabolic model of Streptococcus thermophilus JIM 8232. It holds 4 reactions and 3 genes.
The model file names no subsystems; reactions are grouped by the subsystem or pathway that their identifiers have in BiGG, VMH, KEGG or MetaCyc, so a group may be only a fragment of its pathway.

reaction | equation | compartment | EC | gene rule | PMID
alpha,alpha-Trehalose-6-phosphate phosphoglucohydrolase | H2O + Trehalose 6-phosphate ⇌ D-Glucose + D-glucose-6-phosphate | cytosol | 3.2.1.122, 3.2.1.93 | STH8232_RS09340 and STH8232_RS09345 | -
Amylomaltase (maltotetraose) | Maltose + Maltotetraose ⇌ D-Glucose + Maltopentaose | cytosol | 2.4.1.25, 2.4.1.8, 3.2.1.20 | STH8232_RS05290 | -
Amylomaltase (maltopentaose) | Maltose + Maltopentaose ⇌ D-Glucose + Maltohexaose | cytosol | 2.4.1.25, 2.4.1.8, 3.2.1.20 | STH8232_RS05290 | -
Amylomaltase (maltotriose) | Maltose + Amylotriose ⇌ D-Glucose + Maltotetraose | cytosol | 2.4.1.25, 2.4.1.8, 3.2.1.20 | STH8232_RS05290 | -